pcYeast (hongzhonglu/Unified_Yeast_GEMs_Database): Reactions with no subsystem (part 118 of 154)
Organism: Saccharomyces cerevisiae S288C
16594 reactions and 677 genes.

13897. YIL148W Misfolding degradation (YIL148W_degradation_misfolding_cytoplasm)
   YIL148W_misfolding => YIL148W_subunit  (cytoplasm)

13898. degradation of YIL148W Peptide (YIL148W_subunit_degradation)
   166 H2O + 166 ATP + YIL148W_subunit => 166 H+ + 166 phosphate + 6 L-glutamate + L-methionine + 5 L-alanine + 7 L-glutamine + 166 ADP + 7 L-aspartate + 7 L-glycine + 10 L-arginine + 5 L-asparagine + 8 L-serine + 5 L-cysteine + 2 L-histidine + 9 L-isoleucine + 6 L-proline + 9 L-threonine + 3 L-tyrosine + 14 L-leucine + 17 L-lysine + 2 L-phenylalanine + 5 L-valine  (cytoplasm)
   Genes: Proteasome

13899. biosynthesis of YKR094C Peptide (YKR094C_translation)
   579 H2O + 321 ATP + 258 GTP + 2 Ala-tRNA(GCC) + 3 Ala-tRNA(GCU) + 8 Arg-tRNA(AGA) + 2 Arg-tRNA(CGU) + 4 Asn-tRNA(AAC) + Asn-tRNA(AAU) + 7 Asp-tRNA(GAC) + 7 Gln-tRNA(CAA) + 6 Glu-tRNA(GAA) + 7 Gly-tRNA(GGU) + His-tRNA(CAC) + His-tRNA(CAU) + 7 Ile-tRNA(AUC) + 2 Ile-tRNA(AUU) + Leu-tRNA(CUA) + 3 Leu-tRNA(UUA) + 10 Leu-tRNA(UUG) + 5 Lys-tRNA(AAA) + 12 Lys-tRNA(AAG) + Met1-tRNA(AUG1) + Phe-tRNA(UUC) + Phe-tRNA(UUU) + 5 Pro-tRNA(CCA) + Pro-tRNA(CCU) + 3 Ser-tRNA(UCC) + 5 Ser-tRNA(UCU) + 4 Thr-tRNA(ACC) + 5 Thr-tRNA(ACU) + 3 Tyr-tRNA(UAC) + 2 Val-tRNA(GUC) + 3 Val-tRNA(GUU) + 5 Cys-tRNA(UGU) => 579 H+ + 579 phosphate + 321 ADP + 258 GDP + 5 tRNA(AAA) + 4 tRNA(AAC) + 12 tRNA(AAG) + tRNA(AAU) + 4 tRNA(ACC) + 5 tRNA(ACU) + 8 tRNA(AGA) + 7 tRNA(AUC) + tRNA(AUG1) + 2 tRNA(AUU) + 7 tRNA(CAA) + tRNA(CAC) + tRNA(CAU) + 5 tRNA(CCA) + tRNA(CCU) + 2 tRNA(CGU) + tRNA(CUA) + 6 tRNA(GAA) + 7 tRNA(GAC) + 2 tRNA(GCC) + 3 tRNA(GCU) + 7 tRNA(GGU) + 2 tRNA(GUC) + 3 tRNA(GUU) + 3 tRNA(UAC) + 3 tRNA(UCC) + 5 tRNA(UCU) + 3 tRNA(UUA) + tRNA(UUC) + 10 tRNA(UUG) + tRNA(UUU) + 5 tRNA(UGU) + YKR094C_peptide  (cytoplasm)
   Genes: Ribosome

13900. YKR094C folding (YKR094C_folding_cytoplasm)
   YKR094C_peptide => YKR094C_folding  (cytoplasm)

13901. biosynthesis L40 from YKR094C (YKR094C_biosynthesis)
   YKR094C_folding => L40  (cytoplasm)

13902. YKR094C Misfolding (YKR094C_misfolding_cytoplasm)
   YKR094C_folding => YKR094C_misfolding  (cytoplasm)

13903. YKR094C refolding (YKR094C_refolding_cytoplasm)
   YKR094C_misfolding => YKR094C_folding  (cytoplasm)

13904. YKR094C Misfolding degradation (YKR094C_degradation_misfolding_cytoplasm)
   YKR094C_misfolding => YKR094C_subunit  (cytoplasm)

13905. degradation of YKR094C Peptide (YKR094C_subunit_degradation)
   166 H2O + 166 ATP + YKR094C_subunit => 166 H+ + 166 phosphate + 6 L-glutamate + L-methionine + 5 L-alanine + 7 L-glutamine + 166 ADP + 7 L-aspartate + 7 L-glycine + 10 L-arginine + 5 L-asparagine + 8 L-serine + 5 L-cysteine + 2 L-histidine + 9 L-isoleucine + 6 L-proline + 9 L-threonine + 3 L-tyrosine + 14 L-leucine + 17 L-lysine + 2 L-phenylalanine + 5 L-valine  (cytoplasm)
   Genes: Proteasome

13906. biosynthesis of YDL184C Peptide (YDL184C_translation)
   130 H2O + 78 ATP + 52 GTP + 2 Ala-tRNA(GCC) + 9 Arg-tRNA(AGA) + Leu-tRNA(CUU) + Lys-tRNA(AAA) + 6 Lys-tRNA(AAG) + Met1-tRNA(AUG1) + Ser-tRNA(UCC) + Thr-tRNA(ACU) + Trp-tRNA(UGG) + Val-tRNA(GUG) + Arg-tRNA(CGG) => 130 H+ + 130 phosphate + 78 ADP + 52 GDP + tRNA(AAA) + 6 tRNA(AAG) + tRNA(ACU) + 9 tRNA(AGA) + tRNA(AUG1) + tRNA(CUU) + 2 tRNA(GCC) + tRNA(GUG) + tRNA(UCC) + tRNA(UGG) + tRNA(CGG) + YDL184C_peptide  (cytoplasm)
   Genes: Ribosome

13907. YDL184C folding (YDL184C_folding_cytoplasm)
   YDL184C_peptide => YDL184C_folding  (cytoplasm)

13908. biosynthesis L41 from YDL184C (YDL184C_biosynthesis)
   YDL184C_folding => L41  (cytoplasm)

13909. YDL184C Misfolding (YDL184C_misfolding_cytoplasm)
   YDL184C_folding => YDL184C_misfolding  (cytoplasm)

13910. YDL184C refolding (YDL184C_refolding_cytoplasm)
   YDL184C_misfolding => YDL184C_folding  (cytoplasm)

13911. YDL184C Misfolding degradation (YDL184C_degradation_misfolding_cytoplasm)
   YDL184C_misfolding => YDL184C_subunit  (cytoplasm)

13912. degradation of YDL184C Peptide (YDL184C_subunit_degradation)
   32 H2O + 32 ATP + YDL184C_subunit => 32 H+ + 32 phosphate + L-methionine + 2 L-alanine + 32 ADP + 10 L-arginine + L-serine + L-threonine + L-tryptophan + L-leucine + 7 L-lysine + L-valine  (cytoplasm)
   Genes: Proteasome

13913. biosynthesis of YDL133C-A Peptide (YDL133CA_translation)
   124 H2O + 72 ATP + 52 GTP + Ala-tRNA(GCC) + Ala-tRNA(GCU) + 9 Arg-tRNA(AGA) + Leu-tRNA(CUU) + Lys-tRNA(AAA) + 6 Lys-tRNA(AAG) + Met1-tRNA(AUG1) + Ser-tRNA(UCC) + Thr-tRNA(ACU) + Trp-tRNA(UGG) + Val-tRNA(GUG) + Arg-tRNA(CGG) => 124 H+ + 124 phosphate + 72 ADP + 52 GDP + tRNA(AAA) + 6 tRNA(AAG) + tRNA(ACU) + 9 tRNA(AGA) + tRNA(AUG1) + tRNA(CUU) + tRNA(GCC) + tRNA(GCU) + tRNA(GUG) + tRNA(UCC) + tRNA(UGG) + tRNA(CGG) + YDL133C-A_peptide  (cytoplasm)
   Genes: Ribosome

13914. YDL133C-A folding (YDL133CA_folding_cytoplasm)
   YDL133C-A_peptide => YDL133C-A_folding  (cytoplasm)

13915. biosynthesis L41 from YDL133C-A (YDL133CA_biosynthesis)
   YDL133C-A_folding => L41  (cytoplasm)

13916. YDL133C-A Misfolding (YDL133CA_misfolding_cytoplasm)
   YDL133C-A_folding => YDL133C-A_misfolding  (cytoplasm)

13917. YDL133C-A refolding (YDL133CA_refolding_cytoplasm)
   YDL133C-A_misfolding => YDL133C-A_folding  (cytoplasm)

13918. YDL133C-A Misfolding degradation (YDL133CA_degradation_misfolding_cytoplasm)
   YDL133C-A_misfolding => YDL133C-A_subunit  (cytoplasm)

13919. degradation of YDL133C-A Peptide (YDL133CA_subunit_degradation)
   32 H2O + 32 ATP + YDL133C-A_subunit => 32 H+ + 32 phosphate + L-methionine + 2 L-alanine + 32 ADP + 10 L-arginine + L-serine + L-threonine + L-tryptophan + L-leucine + 7 L-lysine + L-valine  (cytoplasm)
   Genes: Proteasome

13920. biosynthesis of YNL162W Peptide (YNL162W_translation)
   426 H2O + 212 ATP + 214 GTP + 2 Ala-tRNA(GCC) + 4 Ala-tRNA(GCU) + 5 Arg-tRNA(AGA) + 3 Arg-tRNA(CGU) + Asn-tRNA(AAC) + Asp-tRNA(GAC) + 9 Gln-tRNA(CAA) + 3 Glu-tRNA(GAA) + 9 Gly-tRNA(GGU) + 4 His-tRNA(CAC) + 7 Leu-tRNA(UUG) + 4 Lys-tRNA(AAA) + 19 Lys-tRNA(AAG) + Met1-tRNA(AUG1) + 4 Phe-tRNA(UUC) + Phe-tRNA(UUU) + Pro-tRNA(CCA) + Pro-tRNA(CCU) + Ser-tRNA(UCC) + Ser-tRNA(UCU) + 7 Thr-tRNA(ACC) + 3 Thr-tRNA(ACU) + 2 Tyr-tRNA(UAC) + Tyr-tRNA(UAU) + Val-tRNA(GUC) + 6 Val-tRNA(GUU) + Cys-tRNA(UGC) + 4 Cys-tRNA(UGU) => 426 H+ + 426 phosphate + 212 ADP + 214 GDP + 4 tRNA(AAA) + tRNA(AAC) + 19 tRNA(AAG) + 7 tRNA(ACC) + 3 tRNA(ACU) + 5 tRNA(AGA) + tRNA(AUG1) + 9 tRNA(CAA) + 4 tRNA(CAC) + tRNA(CCA) + tRNA(CCU) + 3 tRNA(CGU) + 3 tRNA(GAA) + tRNA(GAC) + 2 tRNA(GCC) + 4 tRNA(GCU) + 9 tRNA(GGU) + tRNA(GUC) + 6 tRNA(GUU) + 2 tRNA(UAC) + tRNA(UAU) + tRNA(UCC) + tRNA(UCU) + 4 tRNA(UUC) + 7 tRNA(UUG) + tRNA(UUU) + tRNA(UGC) + 4 tRNA(UGU) + YNL162W_peptide  (cytoplasm)
   Genes: Ribosome

13921. YNL162W folding (YNL162W_folding_cytoplasm)
   YNL162W_peptide => YNL162W_folding  (cytoplasm)

13922. biosynthesis L42 from YNL162W (YNL162W_biosynthesis)
   YNL162W_folding => L42  (cytoplasm)

13923. YNL162W Misfolding (YNL162W_misfolding_cytoplasm)
   YNL162W_folding => YNL162W_misfolding  (cytoplasm)

13924. YNL162W refolding (YNL162W_refolding_cytoplasm)
   YNL162W_misfolding => YNL162W_folding  (cytoplasm)

13925. YNL162W Misfolding degradation (YNL162W_degradation_misfolding_cytoplasm)
   YNL162W_misfolding => YNL162W_subunit  (cytoplasm)

13926. degradation of YNL162W Peptide (YNL162W_subunit_degradation)
   137 H2O + 137 ATP + YNL162W_subunit => 137 H+ + 137 phosphate + 3 L-glutamate + L-methionine + 6 L-alanine + 9 L-glutamine + 137 ADP + L-aspartate + 9 L-glycine + 8 L-arginine + L-asparagine + 2 L-serine + 5 L-cysteine + 4 L-histidine + 2 L-proline + 10 L-threonine + 3 L-tyrosine + 7 L-leucine + 23 L-lysine + 5 L-phenylalanine + 7 L-valine  (cytoplasm)
   Genes: Proteasome

13927. biosynthesis of YHR141C Peptide (YHR141C_translation)
   489 H2O + 275 ATP + 214 GTP + Ala-tRNA(GCC) + 5 Ala-tRNA(GCU) + 5 Arg-tRNA(AGA) + 3 Arg-tRNA(CGU) + Asn-tRNA(AAC) + Asp-tRNA(GAC) + 9 Gln-tRNA(CAA) + 3 Glu-tRNA(GAA) + 9 Gly-tRNA(GGU) + 4 His-tRNA(CAC) + Leu-tRNA(UUA) + 6 Leu-tRNA(UUG) + 4 Lys-tRNA(AAA) + 19 Lys-tRNA(AAG) + Met1-tRNA(AUG1) + 5 Phe-tRNA(UUC) + Pro-tRNA(CCA) + Pro-tRNA(CCU) + Ser-tRNA(UCC) + Ser-tRNA(UCU) + 6 Thr-tRNA(ACC) + 4 Thr-tRNA(ACU) + 2 Tyr-tRNA(UAC) + Tyr-tRNA(UAU) + 2 Val-tRNA(GUC) + 5 Val-tRNA(GUU) + 5 Cys-tRNA(UGU) => 489 H+ + 489 phosphate + 275 ADP + 214 GDP + 4 tRNA(AAA) + tRNA(AAC) + 19 tRNA(AAG) + 6 tRNA(ACC) + 4 tRNA(ACU) + 5 tRNA(AGA) + tRNA(AUG1) + 9 tRNA(CAA) + 4 tRNA(CAC) + tRNA(CCA) + tRNA(CCU) + 3 tRNA(CGU) + 3 tRNA(GAA) + tRNA(GAC) + tRNA(GCC) + 5 tRNA(GCU) + 9 tRNA(GGU) + 2 tRNA(GUC) + 5 tRNA(GUU) + 2 tRNA(UAC) + tRNA(UAU) + tRNA(UCC) + tRNA(UCU) + tRNA(UUA) + 5 tRNA(UUC) + 6 tRNA(UUG) + 5 tRNA(UGU) + YHR141C_peptide  (cytoplasm)
   Genes: Ribosome

13928. YHR141C folding (YHR141C_folding_cytoplasm)
   YHR141C_peptide => YHR141C_folding  (cytoplasm)

13929. biosynthesis L42 from YHR141C (YHR141C_biosynthesis)
   YHR141C_folding => L42  (cytoplasm)

13930. YHR141C Misfolding (YHR141C_misfolding_cytoplasm)
   YHR141C_folding => YHR141C_misfolding  (cytoplasm)

13931. YHR141C refolding (YHR141C_refolding_cytoplasm)
   YHR141C_misfolding => YHR141C_folding  (cytoplasm)

13932. YHR141C Misfolding degradation (YHR141C_degradation_misfolding_cytoplasm)
   YHR141C_misfolding => YHR141C_subunit  (cytoplasm)

13933. degradation of YHR141C Peptide (YHR141C_subunit_degradation)
   137 H2O + 137 ATP + YHR141C_subunit => 137 H+ + 137 phosphate + 3 L-glutamate + L-methionine + 6 L-alanine + 9 L-glutamine + 137 ADP + L-aspartate + 9 L-glycine + 8 L-arginine + L-asparagine + 2 L-serine + 5 L-cysteine + 4 L-histidine + 2 L-proline + 10 L-threonine + 3 L-tyrosine + 7 L-leucine + 23 L-lysine + 5 L-phenylalanine + 7 L-valine  (cytoplasm)
   Genes: Proteasome

13934. biosynthesis of YPR043W Peptide (YPR043W_translation)
   386 H2O + 200 ATP + 186 GTP + 2 Ala-tRNA(GCC) + 9 Ala-tRNA(GCU) + 9 Arg-tRNA(AGA) + Arg-tRNA(CGU) + Asp-tRNA(GAU) + 3 Gln-tRNA(CAA) + 3 Glu-tRNA(GAA) + 9 Gly-tRNA(GGU) + His-tRNA(CAC) + 3 Ile-tRNA(AUC) + Ile-tRNA(AUU) + 3 Leu-tRNA(UUG) + Lys-tRNA(AAA) + 10 Lys-tRNA(AAG) + Met1-tRNA(AUG1) + Met2-tRNA(AUG) + Phe-tRNA(UUC) + 3 Ser-tRNA(UCC) + 3 Ser-tRNA(UCU) + 4 Thr-tRNA(ACC) + 5 Thr-tRNA(ACU) + Trp-tRNA(UGG) + 3 Tyr-tRNA(UAC) + Tyr-tRNA(UAU) + 5 Val-tRNA(GUC) + 3 Val-tRNA(GUU) + 5 Cys-tRNA(UGU) => 386 H+ + 386 phosphate + 200 ADP + 186 GDP + tRNA(AAA) + 10 tRNA(AAG) + 4 tRNA(ACC) + 5 tRNA(ACU) + 9 tRNA(AGA) + 3 tRNA(AUC) + tRNA(AUG) + tRNA(AUG1) + tRNA(AUU) + 3 tRNA(CAA) + tRNA(CAC) + tRNA(CGU) + 3 tRNA(GAA) + tRNA(GAU) + 2 tRNA(GCC) + 9 tRNA(GCU) + 9 tRNA(GGU) + 5 tRNA(GUC) + 3 tRNA(GUU) + 3 tRNA(UAC) + tRNA(UAU) + 3 tRNA(UCC) + 3 tRNA(UCU) + tRNA(UGG) + tRNA(UUC) + 3 tRNA(UUG) + 5 tRNA(UGU) + YPR043W_peptide  (cytoplasm)
   Genes: Ribosome

13935. YPR043W folding (YPR043W_folding_cytoplasm)
   YPR043W_peptide => YPR043W_folding  (cytoplasm)

13936. biosynthesis L43 from YPR043W (YPR043W_biosynthesis)
   YPR043W_folding => L43  (cytoplasm)

13937. YPR043W Misfolding (YPR043W_misfolding_cytoplasm)
   YPR043W_folding => YPR043W_misfolding  (cytoplasm)

13938. YPR043W refolding (YPR043W_refolding_cytoplasm)
   YPR043W_misfolding => YPR043W_folding  (cytoplasm)

13939. YPR043W Misfolding degradation (YPR043W_degradation_misfolding_cytoplasm)
   YPR043W_misfolding => YPR043W_subunit  (cytoplasm)

13940. degradation of YPR043W Peptide (YPR043W_subunit_degradation)
   119 H2O + 119 ATP + YPR043W_subunit => 119 H+ + 119 phosphate + 3 L-glutamate + 2 L-methionine + 11 L-alanine + 3 L-glutamine + 119 ADP + L-aspartate + 9 L-glycine + 10 L-arginine + 6 L-serine + 5 L-cysteine + L-histidine + 4 L-isoleucine + 9 L-threonine + L-tryptophan + 4 L-tyrosine + 3 L-leucine + 11 L-lysine + L-phenylalanine + 8 L-valine  (cytoplasm)
   Genes: Proteasome

13941. biosynthesis of YJR094W-A Peptide (YJR094WA_translation)
   447 H2O + 261 ATP + 186 GTP + 2 Ala-tRNA(GCA) + 3 Ala-tRNA(GCC) + 6 Ala-tRNA(GCU) + 9 Arg-tRNA(AGA) + Arg-tRNA(CGU) + Asp-tRNA(GAC) + 3 Gln-tRNA(CAA) + 3 Glu-tRNA(GAA) + 9 Gly-tRNA(GGU) + His-tRNA(CAU) + 2 Ile-tRNA(AUC) + 2 Ile-tRNA(AUU) + Leu-tRNA(CUU) + Leu-tRNA(UUA) + Leu-tRNA(UUG) + Lys-tRNA(AAA) + 10 Lys-tRNA(AAG) + Met1-tRNA(AUG1) + Met2-tRNA(AUG) + Phe-tRNA(UUC) + 2 Ser-tRNA(UCA) + 2 Ser-tRNA(UCC) + 2 Ser-tRNA(UCU) + 2 Thr-tRNA(ACA) + 2 Thr-tRNA(ACC) + 5 Thr-tRNA(ACU) + Trp-tRNA(UGG) + Tyr-tRNA(UAC) + 3 Tyr-tRNA(UAU) + 2 Val-tRNA(GUC) + 6 Val-tRNA(GUU) + 5 Cys-tRNA(UGU) => 447 H+ + 447 phosphate + 261 ADP + 186 GDP + tRNA(AAA) + 10 tRNA(AAG) + 2 tRNA(ACA) + 2 tRNA(ACC) + 5 tRNA(ACU) + 9 tRNA(AGA) + 2 tRNA(AUC) + tRNA(AUG) + tRNA(AUG1) + 2 tRNA(AUU) + 3 tRNA(CAA) + tRNA(CAU) + tRNA(CGU) + tRNA(CUU) + 3 tRNA(GAA) + tRNA(GAC) + 2 tRNA(GCA) + 3 tRNA(GCC) + 6 tRNA(GCU) + 9 tRNA(GGU) + 2 tRNA(GUC) + 6 tRNA(GUU) + tRNA(UAC) + 3 tRNA(UAU) + 2 tRNA(UCA) + 2 tRNA(UCC) + 2 tRNA(UCU) + tRNA(UGG) + tRNA(UUA) + tRNA(UUC) + tRNA(UUG) + 5 tRNA(UGU) + YJR094W-A_peptide  (cytoplasm)
   Genes: Ribosome

13942. YJR094W-A folding (YJR094WA_folding_cytoplasm)
   YJR094W-A_peptide => YJR094W-A_folding  (cytoplasm)

13943. biosynthesis L43 from YJR094W-A (YJR094WA_biosynthesis)
   YJR094W-A_folding => L43  (cytoplasm)

13944. YJR094W-A Misfolding (YJR094WA_misfolding_cytoplasm)
   YJR094W-A_folding => YJR094W-A_misfolding  (cytoplasm)

13945. YJR094W-A refolding (YJR094WA_refolding_cytoplasm)
   YJR094W-A_misfolding => YJR094W-A_folding  (cytoplasm)

13946. YJR094W-A Misfolding degradation (YJR094WA_degradation_misfolding_cytoplasm)
   YJR094W-A_misfolding => YJR094W-A_subunit  (cytoplasm)

13947. degradation of YJR094W-A Peptide (YJR094WA_subunit_degradation)
   119 H2O + 119 ATP + YJR094W-A_subunit => 119 H+ + 119 phosphate + 3 L-glutamate + 2 L-methionine + 11 L-alanine + 3 L-glutamine + 119 ADP + L-aspartate + 9 L-glycine + 10 L-arginine + 6 L-serine + 5 L-cysteine + L-histidine + 4 L-isoleucine + 9 L-threonine + L-tryptophan + 4 L-tyrosine + 3 L-leucine + 11 L-lysine + L-phenylalanine + 8 L-valine  (cytoplasm)
   Genes: Proteasome

13948. biosynthesis of YLR340W Peptide (YLR340W_translation)
   1330 H2O + 704 ATP + 626 GTP + 7 Ala-tRNA(GCC) + 29 Ala-tRNA(GCU) + 12 Arg-tRNA(AGA) + Arg-tRNA(CGU) + 13 Asn-tRNA(AAC) + Asn-tRNA(AAU) + 11 Asp-tRNA(GAC) + 6 Asp-tRNA(GAU) + 6 Gln-tRNA(CAA) + 27 Glu-tRNA(GAA) + 2 Gly-tRNA(GGC) + 19 Gly-tRNA(GGU) + 4 His-tRNA(CAC) + 8 Ile-tRNA(AUC) + 10 Ile-tRNA(AUU) + 4 Leu-tRNA(UUA) + 21 Leu-tRNA(UUG) + 3 Lys-tRNA(AAA) + 12 Lys-tRNA(AAG) + Met1-tRNA(AUG1) + 5 Met2-tRNA(AUG) + 13 Phe-tRNA(UUC) + 2 Phe-tRNA(UUU) + 13 Pro-tRNA(CCA) + 2 Pro-tRNA(CCU) + Ser-tRNA(AGC) + 7 Ser-tRNA(UCC) + 14 Ser-tRNA(UCU) + 7 Thr-tRNA(ACC) + 7 Thr-tRNA(ACU) + Trp-tRNA(UGG) + 9 Tyr-tRNA(UAC) + 12 Val-tRNA(GUC) + Val-tRNA(GUG) + 20 Val-tRNA(GUU) + Gly-tRNA(GGA) => 1330 H+ + 1330 phosphate + 704 ADP + 626 GDP + 3 tRNA(AAA) + 13 tRNA(AAC) + 12 tRNA(AAG) + tRNA(AAU) + 7 tRNA(ACC) + 7 tRNA(ACU) + 12 tRNA(AGA) + tRNA(AGC) + 8 tRNA(AUC) + 5 tRNA(AUG) + tRNA(AUG1) + 10 tRNA(AUU) + 6 tRNA(CAA) + 4 tRNA(CAC) + 13 tRNA(CCA) + 2 tRNA(CCU) + tRNA(CGU) + 27 tRNA(GAA) + 11 tRNA(GAC) + 6 tRNA(GAU) + 7 tRNA(GCC) + 29 tRNA(GCU) + 2 tRNA(GGC) + 19 tRNA(GGU) + 12 tRNA(GUC) + tRNA(GUG) + 20 tRNA(GUU) + 9 tRNA(UAC) + 7 tRNA(UCC) + 14 tRNA(UCU) + tRNA(UGG) + 4 tRNA(UUA) + 13 tRNA(UUC) + 21 tRNA(UUG) + 2 tRNA(UUU) + tRNA(GGA) + YLR340W_peptide  (cytoplasm)
   Genes: Ribosome

13949. YLR340W folding (YLR340W_folding_cytoplasm)
   YLR340W_peptide => YLR340W_folding  (cytoplasm)

13950. biosynthesis P0 from YLR340W (YLR340W_biosynthesis)
   YLR340W_folding => P0  (cytoplasm)

13951. YLR340W Misfolding (YLR340W_misfolding_cytoplasm)
   YLR340W_folding => YLR340W_misfolding  (cytoplasm)

13952. YLR340W refolding (YLR340W_refolding_cytoplasm)
   YLR340W_misfolding => YLR340W_folding  (cytoplasm)

13953. YLR340W Misfolding degradation (YLR340W_degradation_misfolding_cytoplasm)
   YLR340W_misfolding => YLR340W_subunit  (cytoplasm)

13954. degradation of YLR340W Peptide (YLR340W_subunit_degradation)
   405 H2O + 405 ATP + YLR340W_subunit => 405 H+ + 405 phosphate + 27 L-glutamate + 6 L-methionine + 36 L-alanine + 6 L-glutamine + 405 ADP + 17 L-aspartate + 22 L-glycine + 13 L-arginine + 14 L-asparagine + 22 L-serine + 4 L-histidine + 18 L-isoleucine + 15 L-proline + 14 L-threonine + L-tryptophan + 9 L-tyrosine + 25 L-leucine + 15 L-lysine + 15 L-phenylalanine + 33 L-valine  (cytoplasm)
   Genes: Proteasome

13955. biosynthesis of YDL081C Peptide (YDL081C_translation)
   515 H2O + 301 ATP + 214 GTP + 6 Ala-tRNA(GCC) + 14 Ala-tRNA(GCU) + 3 Asn-tRNA(AAC) + 2 Asn-tRNA(AAU) + 5 Asp-tRNA(GAC) + 3 Asp-tRNA(GAU) + Gln-tRNA(CAA) + 15 Glu-tRNA(GAA) + Gly-tRNA(GGC) + 9 Gly-tRNA(GGU) + 3 Ile-tRNA(AUC) + 2 Ile-tRNA(AUU) + 2 Leu-tRNA(UUA) + 9 Leu-tRNA(UUG) + Lys-tRNA(AAA) + 4 Lys-tRNA(AAG) + Met1-tRNA(AUG1) + Met2-tRNA(AUG) + 2 Phe-tRNA(UUC) + 2 Phe-tRNA(UUU) + 2 Pro-tRNA(CCA) + Ser-tRNA(AGC) + 2 Ser-tRNA(UCC) + 5 Ser-tRNA(UCU) + 3 Thr-tRNA(ACU) + Trp-tRNA(UGG) + Tyr-tRNA(UAC) + 4 Val-tRNA(GUC) + Val-tRNA(GUU) => 515 H+ + 515 phosphate + 301 ADP + 214 GDP + tRNA(AAA) + 3 tRNA(AAC) + 4 tRNA(AAG) + 2 tRNA(AAU) + 3 tRNA(ACU) + tRNA(AGC) + 3 tRNA(AUC) + tRNA(AUG) + tRNA(AUG1) + 2 tRNA(AUU) + tRNA(CAA) + 2 tRNA(CCA) + 15 tRNA(GAA) + 5 tRNA(GAC) + 3 tRNA(GAU) + 6 tRNA(GCC) + 14 tRNA(GCU) + tRNA(GGC) + 9 tRNA(GGU) + 4 tRNA(GUC) + tRNA(GUU) + tRNA(UAC) + 2 tRNA(UCC) + 5 tRNA(UCU) + tRNA(UGG) + 2 tRNA(UUA) + 2 tRNA(UUC) + 9 tRNA(UUG) + 2 tRNA(UUU) + YDL081C_peptide  (cytoplasm)
   Genes: Ribosome

13956. YDL081C folding (YDL081C_folding_cytoplasm)
   YDL081C_peptide => YDL081C_folding  (cytoplasm)

13957. biosynthesis P1 from YDL081C (YDL081C_biosynthesis)
   YDL081C_folding => P1  (cytoplasm)

13958. YDL081C Misfolding (YDL081C_misfolding_cytoplasm)
   YDL081C_folding => YDL081C_misfolding  (cytoplasm)

13959. YDL081C refolding (YDL081C_refolding_cytoplasm)
   YDL081C_misfolding => YDL081C_folding  (cytoplasm)

13960. YDL081C Misfolding degradation (YDL081C_degradation_misfolding_cytoplasm)
   YDL081C_misfolding => YDL081C_subunit  (cytoplasm)

13961. degradation of YDL081C Peptide (YDL081C_subunit_degradation)
   137 H2O + 137 ATP + YDL081C_subunit => 137 H+ + 137 phosphate + 15 L-glutamate + 2 L-methionine + 20 L-alanine + L-glutamine + 137 ADP + 8 L-aspartate + 10 L-glycine + 5 L-asparagine + 8 L-serine + 5 L-isoleucine + 2 L-proline + 3 L-threonine + L-tryptophan + L-tyrosine + 11 L-leucine + 5 L-lysine + 4 L-phenylalanine + 5 L-valine  (cytoplasm)
   Genes: Proteasome

13962. biosynthesis of YDL130W Peptide (YDL130W_translation)
   473 H2O + 259 ATP + 214 GTP + 2 Ala-tRNA(GCC) + 22 Ala-tRNA(GCU) + 3 Asn-tRNA(AAC) + Asn-tRNA(AAU) + 9 Asp-tRNA(GAC) + 2 Asp-tRNA(GAU) + 11 Glu-tRNA(GAA) + 2 Gly-tRNA(GGC) + 10 Gly-tRNA(GGU) + His-tRNA(CAU) + 4 Ile-tRNA(AUC) + 2 Ile-tRNA(AUU) + 2 Leu-tRNA(CUA) + 2 Leu-tRNA(UUA) + 4 Leu-tRNA(UUG) + Lys-tRNA(AAA) + 4 Lys-tRNA(AAG) + Met1-tRNA(AUG1) + Met2-tRNA(AUG) + 4 Phe-tRNA(UUC) + Phe-tRNA(UUU) + Pro-tRNA(CCU) + Ser-tRNA(UCC) + 6 Ser-tRNA(UCU) + 2 Thr-tRNA(ACC) + Thr-tRNA(ACU) + Trp-tRNA(UGG) + Tyr-tRNA(UAC) + 2 Val-tRNA(GUC) + 2 Val-tRNA(GUU) => 473 H+ + 473 phosphate + 259 ADP + 214 GDP + tRNA(AAA) + 3 tRNA(AAC) + 4 tRNA(AAG) + tRNA(AAU) + 2 tRNA(ACC) + tRNA(ACU) + 4 tRNA(AUC) + tRNA(AUG) + tRNA(AUG1) + 2 tRNA(AUU) + tRNA(CAU) + tRNA(CCU) + 2 tRNA(CUA) + 11 tRNA(GAA) + 9 tRNA(GAC) + 2 tRNA(GAU) + 2 tRNA(GCC) + 22 tRNA(GCU) + 2 tRNA(GGC) + 10 tRNA(GGU) + 2 tRNA(GUC) + 2 tRNA(GUU) + tRNA(UAC) + tRNA(UCC) + 6 tRNA(UCU) + tRNA(UGG) + 2 tRNA(UUA) + 4 tRNA(UUC) + 4 tRNA(UUG) + tRNA(UUU) + YDL130W_peptide  (cytoplasm)
   Genes: Ribosome

13963. YDL130W folding (YDL130W_folding_cytoplasm)
   YDL130W_peptide => YDL130W_folding  (cytoplasm)

13964. biosynthesis P1 from YDL130W (YDL130W_biosynthesis)
   YDL130W_folding => P1  (cytoplasm)

13965. YDL130W Misfolding (YDL130W_misfolding_cytoplasm)
   YDL130W_folding => YDL130W_misfolding  (cytoplasm)

13966. YDL130W refolding (YDL130W_refolding_cytoplasm)
   YDL130W_misfolding => YDL130W_folding  (cytoplasm)

13967. YDL130W Misfolding degradation (YDL130W_degradation_misfolding_cytoplasm)
   YDL130W_misfolding => YDL130W_subunit  (cytoplasm)

13968. degradation of YDL130W Peptide (YDL130W_subunit_degradation)
   137 H2O + 137 ATP + YDL130W_subunit => 137 H+ + 137 phosphate + 11 L-glutamate + 2 L-methionine + 24 L-alanine + 137 ADP + 11 L-aspartate + 12 L-glycine + 4 L-asparagine + 7 L-serine + L-histidine + 6 L-isoleucine + L-proline + 3 L-threonine + L-tryptophan + L-tyrosine + 8 L-leucine + 5 L-lysine + 5 L-phenylalanine + 4 L-valine  (cytoplasm)
   Genes: Proteasome

13969. biosynthesis of YOL039W Peptide (YOL039W_translation)
   452 H2O + 238 ATP + 214 GTP + 3 Ala-tRNA(GCC) + 19 Ala-tRNA(GCU) + 3 Asn-tRNA(AAC) + 6 Asp-tRNA(GAC) + 2 Asp-tRNA(GAU) + 16 Glu-tRNA(GAA) + Gly-tRNA(GGC) + 9 Gly-tRNA(GGU) + 2 Ile-tRNA(AUC) + 3 Ile-tRNA(AUU) + Leu-tRNA(CUA) + 4 Leu-tRNA(UUA) + 5 Leu-tRNA(UUG) + 7 Lys-tRNA(AAG) + Met1-tRNA(AUG1) + Met2-tRNA(AUG) + 2 Phe-tRNA(UUC) + 3 Pro-tRNA(CCA) + 4 Ser-tRNA(UCC) + 4 Ser-tRNA(UCU) + 2 Thr-tRNA(ACC) + Thr-tRNA(ACU) + 2 Tyr-tRNA(UAC) + Val-tRNA(GUC) + 4 Val-tRNA(GUU) => 452 H+ + 452 phosphate + 238 ADP + 214 GDP + 3 tRNA(AAC) + 7 tRNA(AAG) + 2 tRNA(ACC) + tRNA(ACU) + 2 tRNA(AUC) + tRNA(AUG) + tRNA(AUG1) + 3 tRNA(AUU) + 3 tRNA(CCA) + tRNA(CUA) + 16 tRNA(GAA) + 6 tRNA(GAC) + 2 tRNA(GAU) + 3 tRNA(GCC) + 19 tRNA(GCU) + tRNA(GGC) + 9 tRNA(GGU) + tRNA(GUC) + 4 tRNA(GUU) + 2 tRNA(UAC) + 4 tRNA(UCC) + 4 tRNA(UCU) + 4 tRNA(UUA) + 2 tRNA(UUC) + 5 tRNA(UUG) + YOL039W_peptide  (cytoplasm)
   Genes: Ribosome

13970. YOL039W folding (YOL039W_folding_cytoplasm)
   YOL039W_peptide => YOL039W_folding  (cytoplasm)

13971. biosynthesis P2 from YOL039W (YOL039W_biosynthesis)
   YOL039W_folding => P2  (cytoplasm)

13972. YOL039W Misfolding (YOL039W_misfolding_cytoplasm)
   YOL039W_folding => YOL039W_misfolding  (cytoplasm)

13973. YOL039W refolding (YOL039W_refolding_cytoplasm)
   YOL039W_misfolding => YOL039W_folding  (cytoplasm)

13974. YOL039W Misfolding degradation (YOL039W_degradation_misfolding_cytoplasm)
   YOL039W_misfolding => YOL039W_subunit  (cytoplasm)

13975. degradation of YOL039W Peptide (YOL039W_subunit_degradation)
   137 H2O + 137 ATP + YOL039W_subunit => 137 H+ + 137 phosphate + 16 L-glutamate + 2 L-methionine + 22 L-alanine + 137 ADP + 8 L-aspartate + 10 L-glycine + 3 L-asparagine + 8 L-serine + 5 L-isoleucine + 3 L-proline + 3 L-threonine + 2 L-tyrosine + 10 L-leucine + 7 L-lysine + 2 L-phenylalanine + 5 L-valine  (cytoplasm)
   Genes: Proteasome

13976. biosynthesis of YDR382W Peptide (YDR382W_translation)
   554 H2O + 332 ATP + 222 GTP + 7 Ala-tRNA(GCC) + 16 Ala-tRNA(GCU) + Arg-tRNA(AGA) + 2 Asn-tRNA(AAC) + 2 Asp-tRNA(GAC) + 5 Asp-tRNA(GAU) + 2 Gln-tRNA(CAA) + 16 Glu-tRNA(GAA) + Gly-tRNA(GGC) + 13 Gly-tRNA(GGU) + 4 Ile-tRNA(AUC) + 4 Leu-tRNA(UUA) + 5 Leu-tRNA(UUG) + Lys-tRNA(AAA) + 6 Lys-tRNA(AAG) + Met1-tRNA(AUG1) + Met2-tRNA(AUG) + 2 Phe-tRNA(UUC) + Phe-tRNA(UUU) + 2 Pro-tRNA(CCA) + 2 Ser-tRNA(UCC) + 6 Ser-tRNA(UCU) + 2 Thr-tRNA(ACU) + 2 Tyr-tRNA(UAC) + 4 Val-tRNA(GUC) + 2 Val-tRNA(GUU) => 554 H+ + 554 phosphate + 332 ADP + 222 GDP + tRNA(AAA) + 2 tRNA(AAC) + 6 tRNA(AAG) + 2 tRNA(ACU) + tRNA(AGA) + 4 tRNA(AUC) + tRNA(AUG) + tRNA(AUG1) + 2 tRNA(CAA) + 2 tRNA(CCA) + 16 tRNA(GAA) + 2 tRNA(GAC) + 5 tRNA(GAU) + 7 tRNA(GCC) + 16 tRNA(GCU) + tRNA(GGC) + 13 tRNA(GGU) + 4 tRNA(GUC) + 2 tRNA(GUU) + 2 tRNA(UAC) + 2 tRNA(UCC) + 6 tRNA(UCU) + 4 tRNA(UUA) + 2 tRNA(UUC) + 5 tRNA(UUG) + tRNA(UUU) + YDR382W_peptide  (cytoplasm)
   Genes: Ribosome

13977. YDR382W folding (YDR382W_folding_cytoplasm)
   YDR382W_peptide => YDR382W_folding  (cytoplasm)

13978. biosynthesis P2 from YDR382W (YDR382W_biosynthesis)
   YDR382W_folding => P2  (cytoplasm)

13979. YDR382W Misfolding (YDR382W_misfolding_cytoplasm)
   YDR382W_folding => YDR382W_misfolding  (cytoplasm)

13980. YDR382W refolding (YDR382W_refolding_cytoplasm)
   YDR382W_misfolding => YDR382W_folding  (cytoplasm)

13981. YDR382W Misfolding degradation (YDR382W_degradation_misfolding_cytoplasm)
   YDR382W_misfolding => YDR382W_subunit  (cytoplasm)

13982. degradation of YDR382W Peptide (YDR382W_subunit_degradation)
   143 H2O + 143 ATP + YDR382W_subunit => 143 H+ + 143 phosphate + 16 L-glutamate + 2 L-methionine + 23 L-alanine + 2 L-glutamine + 143 ADP + 7 L-aspartate + 14 L-glycine + L-arginine + 2 L-asparagine + 8 L-serine + 4 L-isoleucine + 2 L-proline + 2 L-threonine + 2 L-tyrosine + 9 L-leucine + 7 L-lysine + 3 L-phenylalanine + 6 L-valine  (cytoplasm)
   Genes: Proteasome

13983. biosynthesis of YNL244C Peptide (YNL244C_translation)
   476 H2O + 258 ATP + 218 GTP + 2 Ala-tRNA(GCA) + 2 Ala-tRNA(GCC) + 4 Arg-tRNA(AGA) + Arg-tRNA(CGU) + 3 Asn-tRNA(AAC) + 3 Asn-tRNA(AAU) + 5 Asp-tRNA(GAC) + 3 Asp-tRNA(GAU) + 5 Gln-tRNA(CAA) + 3 Gln-tRNA(CAG) + 4 Glu-tRNA(GAA) + 3 Glu-tRNA(GAG) + 2 Gly-tRNA(GGG) + 4 Gly-tRNA(GGU) + 2 His-tRNA(CAU) + 2 Ile-tRNA(AUC) + 9 Ile-tRNA(AUU) + Leu-tRNA(CUA) + 2 Leu-tRNA(CUG) + Leu-tRNA(CUU) + 2 Leu-tRNA(UUA) + 2 Leu-tRNA(UUG) + 3 Lys-tRNA(AAA) + 8 Lys-tRNA(AAG) + Met1-tRNA(AUG1) + 2 Met2-tRNA(AUG) + Phe-tRNA(UUC) + 4 Phe-tRNA(UUU) + 2 Pro-tRNA(CCA) + Pro-tRNA(CCU) + 2 Ser-tRNA(UCA) + 2 Ser-tRNA(UCC) + Thr-tRNA(ACA) + Thr-tRNA(ACC) + 3 Thr-tRNA(ACU) + 2 Tyr-tRNA(UAU) + 3 Val-tRNA(GUC) + Val-tRNA(GUG) + Val-tRNA(GUU) + Cys-tRNA(UGC) + Cys-tRNA(UGU) + 2 Gly-tRNA(GGA) + Thr-tRNA(ACG) => 476 H+ + 476 phosphate + 258 ADP + 218 GDP + 3 tRNA(AAA) + 3 tRNA(AAC) + 8 tRNA(AAG) + 3 tRNA(AAU) + tRNA(ACA) + tRNA(ACC) + 3 tRNA(ACU) + 4 tRNA(AGA) + 2 tRNA(AUC) + 2 tRNA(AUG) + tRNA(AUG1) + 9 tRNA(AUU) + 5 tRNA(CAA) + 3 tRNA(CAG) + 2 tRNA(CAU) + 2 tRNA(CCA) + tRNA(CCU) + tRNA(CGU) + tRNA(CUA) + 2 tRNA(CUG) + tRNA(CUU) + 4 tRNA(GAA) + 5 tRNA(GAC) + 3 tRNA(GAG) + 3 tRNA(GAU) + 2 tRNA(GCA) + 2 tRNA(GCC) + 2 tRNA(GGG) + 4 tRNA(GGU) + 3 tRNA(GUC) + tRNA(GUG) + tRNA(GUU) + 2 tRNA(UAU) + 2 tRNA(UCA) + 2 tRNA(UCC) + 2 tRNA(UUA) + tRNA(UUC) + 2 tRNA(UUG) + 4 tRNA(UUU) + tRNA(ACG) + 2 tRNA(GGA) + tRNA(UGC) + tRNA(UGU) + YNL244C_peptide  (cytoplasm)
   Genes: Ribosome

13984. YNL244C folding (YNL244C_folding_cytoplasm)
   YNL244C_peptide => YNL244C_folding  (cytoplasm)

13985. YNL244C Misfolding (YNL244C_misfolding_cytoplasm)
   YNL244C_folding => YNL244C_misfolding  (cytoplasm)

13986. YNL244C refolding (YNL244C_refolding_cytoplasm)
   YNL244C_misfolding => YNL244C_folding  (cytoplasm)

13987. SUI1 complex formation (YNL244C_complex_formation)
   YNL244C_folding => YNL244C complex formation  (cytoplasm)

13988. Degradation of YNL244C (YNL244C_degradation)
   YNL244C complex formation => YNL244C_subunit  (cytoplasm)

13989. degradation of YNL244C Peptide (YNL244C_subunit_degradation)
   140 H2O + 140 ATP + YNL244C_subunit => 140 H+ + 140 phosphate + 7 L-glutamate + 3 L-methionine + 4 L-alanine + 8 L-glutamine + 140 ADP + 8 L-aspartate + 8 L-glycine + 5 L-arginine + 6 L-asparagine + 4 L-serine + 2 L-cysteine + 2 L-histidine + 11 L-isoleucine + 3 L-proline + 6 L-threonine + 2 L-tyrosine + 8 L-leucine + 11 L-lysine + 5 L-phenylalanine + 5 L-valine  (cytoplasm)
   Genes: Proteasome

13990. degradation of YNL244C Peptide (YNL244C_subunit_degradation)
   140 H2O + 140 ATP + YNL244C_subunit => 140 H+ + 140 phosphate + 7 L-glutamate + 3 L-methionine + 4 L-alanine + 8 L-glutamine + 140 ADP + 8 L-aspartate + 8 L-glycine + 5 L-arginine + 6 L-asparagine + 4 L-serine + 2 L-cysteine + 2 L-histidine + 11 L-isoleucine + 3 L-proline + 6 L-threonine + 2 L-tyrosine + 8 L-leucine + 11 L-lysine + 5 L-phenylalanine + 5 L-valine  (cytoplasm)
   Genes: Proteasome

13991. Intialtion Factors complex formation (Intialtion_Factors_complex_formation)
   YNL244C_folding + YMR260C_folding + YJR007W_folding + YPL237W_folding + YER025W_folding + YKR026C_folding + YLR291C_folding + YOR260W_folding + YGR083C_folding + YDR211W_folding + YBR079C_folding + YOR361C_folding + YMR309C_folding + YMR146C_folding + YDR429C_folding + YLR192C_folding + YPR163C_folding + YOL139C_folding + YGL049C_folding + YGR162W_folding + YPR041W_folding + YAL035W_folding + eIF4A_complex + eIF4G_complex + eIF5A_complex => Intialtion Factors  (cytoplasm)

13992. Intialtion Factors subunit degradation (Intialtion_Factors_subunit_degradation)
   Intialtion Factors => YNL244C_subunit + YMR260C_subunit + YJR007W_subunit + YPL237W_subunit + YER025W_subunit + YKR026C_subunit + YLR291C_subunit + YOR260W_subunit + YGR083C_subunit + YDR211W_subunit + YBR079C_subunit + YOR361C_subunit + YMR309C_subunit + YMR146C_subunit + YDR429C_subunit + YLR192C_subunit + YPR163C_subunit + YOL139C_subunit + YGL049C_subunit + YGR162W_subunit + YPR041W_subunit + YAL035W_subunit + eIF4A_subunit + eIF4G_subunit + eIF5A_subunit  (cytoplasm)

13993. degradation of YMR260C Peptide (YMR260C_subunit_degradation)
   198 H2O + 198 ATP + YMR260C_subunit => 198 H+ + 198 phosphate + 18 L-glutamate + 4 L-methionine + 6 L-alanine + 6 L-glutamine + 198 ADP + 19 L-aspartate + 17 L-glycine + 9 L-arginine + 11 L-asparagine + 4 L-serine + 2 L-cysteine + 2 L-histidine + 8 L-isoleucine + 2 L-proline + 4 L-threonine + L-tryptophan + 3 L-tyrosine + 9 L-leucine + 16 L-lysine + 6 L-phenylalanine + 6 L-valine  (cytoplasm)
   Genes: Proteasome

13994. degradation of YMR260C Peptide (YMR260C_subunit_degradation)
   198 H2O + 198 ATP + YMR260C_subunit => 198 H+ + 198 phosphate + 18 L-glutamate + 4 L-methionine + 6 L-alanine + 6 L-glutamine + 198 ADP + 19 L-aspartate + 17 L-glycine + 9 L-arginine + 11 L-asparagine + 4 L-serine + 2 L-cysteine + 2 L-histidine + 8 L-isoleucine + 2 L-proline + 4 L-threonine + L-tryptophan + 3 L-tyrosine + 9 L-leucine + 16 L-lysine + 6 L-phenylalanine + 6 L-valine  (cytoplasm)
   Genes: Proteasome

13995. degradation of YJR007W Peptide (YJR007W_subunit_degradation)
   395 H2O + 395 ATP + YJR007W_subunit => 395 H+ + 395 phosphate + 34 L-glutamate + 7 L-methionine + 20 L-alanine + 12 L-glutamine + 395 ADP + 23 L-aspartate + 10 L-glycine + 14 L-arginine + 7 L-asparagine + 23 L-serine + 5 L-cysteine + 3 L-histidine + 26 L-isoleucine + 9 L-proline + 13 L-threonine + 2 L-tryptophan + 13 L-tyrosine + 26 L-leucine + 29 L-lysine + 5 L-phenylalanine + 23 L-valine  (cytoplasm)
   Genes: Proteasome

13996. degradation of YJR007W Peptide (YJR007W_subunit_degradation)
   395 H2O + 395 ATP + YJR007W_subunit => 395 H+ + 395 phosphate + 34 L-glutamate + 7 L-methionine + 20 L-alanine + 12 L-glutamine + 395 ADP + 23 L-aspartate + 10 L-glycine + 14 L-arginine + 7 L-asparagine + 23 L-serine + 5 L-cysteine + 3 L-histidine + 26 L-isoleucine + 9 L-proline + 13 L-threonine + 2 L-tryptophan + 13 L-tyrosine + 26 L-leucine + 29 L-lysine + 5 L-phenylalanine + 23 L-valine  (cytoplasm)
   Genes: Proteasome

13997. degradation of YPL237W Peptide (YPL237W_subunit_degradation)
   370 H2O + 370 ATP + YPL237W_subunit => 370 H+ + 370 phosphate + 21 L-glutamate + 4 L-methionine + 20 L-alanine + 9 L-glutamine + 370 ADP + 18 L-aspartate + 19 L-glycine + 15 L-arginine + 11 L-asparagine + 28 L-serine + 5 L-cysteine + 2 L-histidine + 13 L-isoleucine + 11 L-proline + 13 L-threonine + 4 L-tyrosine + 25 L-leucine + 40 L-lysine + 13 L-phenylalanine + 14 L-valine  (cytoplasm)
   Genes: Proteasome

13998. degradation of YPL237W Peptide (YPL237W_subunit_degradation)
   370 H2O + 370 ATP + YPL237W_subunit => 370 H+ + 370 phosphate + 21 L-glutamate + 4 L-methionine + 20 L-alanine + 9 L-glutamine + 370 ADP + 18 L-aspartate + 19 L-glycine + 15 L-arginine + 11 L-asparagine + 28 L-serine + 5 L-cysteine + 2 L-histidine + 13 L-isoleucine + 11 L-proline + 13 L-threonine + 4 L-tyrosine + 25 L-leucine + 40 L-lysine + 13 L-phenylalanine + 14 L-valine  (cytoplasm)
   Genes: Proteasome

13999. degradation of YER025W Peptide (YER025W_subunit_degradation)
   685 H2O + 685 ATP + YER025W_subunit => 685 H+ + 685 phosphate + 43 L-glutamate + 9 L-methionine + 37 L-alanine + 21 L-glutamine + 685 ADP + 28 L-aspartate + 41 L-glycine + 26 L-arginine + 21 L-asparagine + 25 L-serine + 10 L-cysteine + 9 L-histidine + 50 L-isoleucine + 32 L-proline + 27 L-threonine + 2 L-tryptophan + 7 L-tyrosine + 43 L-leucine + 42 L-lysine + 15 L-phenylalanine + 39 L-valine  (cytoplasm)
   Genes: Proteasome

14000. degradation of YER025W Peptide (YER025W_subunit_degradation)
   685 H2O + 685 ATP + YER025W_subunit => 685 H+ + 685 phosphate + 43 L-glutamate + 9 L-methionine + 37 L-alanine + 21 L-glutamine + 685 ADP + 28 L-aspartate + 41 L-glycine + 26 L-arginine + 21 L-asparagine + 25 L-serine + 10 L-cysteine + 9 L-histidine + 50 L-isoleucine + 32 L-proline + 27 L-threonine + 2 L-tryptophan + 7 L-tyrosine + 43 L-leucine + 42 L-lysine + 15 L-phenylalanine + 39 L-valine  (cytoplasm)
   Genes: Proteasome

14001. degradation of YKR026C Peptide (YKR026C_subunit_degradation)
   396 H2O + 396 ATP + YKR026C_subunit => 396 H+ + 396 phosphate + 22 L-glutamate + 8 L-methionine + 23 L-alanine + 6 L-glutamine + 396 ADP + 19 L-aspartate + 17 L-glycine + 16 L-arginine + 12 L-asparagine + 20 L-serine + 3 L-cysteine + 6 L-histidine + 25 L-isoleucine + 12 L-proline + 21 L-threonine + 2 L-tryptophan + 9 L-tyrosine + 30 L-leucine + 15 L-lysine + 14 L-phenylalanine + 25 L-valine  (cytoplasm)
   Genes: Proteasome

14002. degradation of YKR026C Peptide (YKR026C_subunit_degradation)
   396 H2O + 396 ATP + YKR026C_subunit => 396 H+ + 396 phosphate + 22 L-glutamate + 8 L-methionine + 23 L-alanine + 6 L-glutamine + 396 ADP + 19 L-aspartate + 17 L-glycine + 16 L-arginine + 12 L-asparagine + 20 L-serine + 3 L-cysteine + 6 L-histidine + 25 L-isoleucine + 12 L-proline + 21 L-threonine + 2 L-tryptophan + 9 L-tyrosine + 30 L-leucine + 15 L-lysine + 14 L-phenylalanine + 25 L-valine  (cytoplasm)
   Genes: Proteasome

14003. degradation of YLR291C Peptide (YLR291C_subunit_degradation)
   495 H2O + 495 ATP + YLR291C_subunit => 495 H+ + 495 phosphate + 20 L-glutamate + 7 L-methionine + 26 L-alanine + 16 L-glutamine + 495 ADP + 22 L-aspartate + 17 L-glycine + 21 L-arginine + 23 L-asparagine + 30 L-serine + 3 L-cysteine + 9 L-histidine + 31 L-isoleucine + 17 L-proline + 28 L-threonine + 2 L-tryptophan + 8 L-tyrosine + 29 L-leucine + 22 L-lysine + 18 L-phenylalanine + 32 L-valine  (cytoplasm)
   Genes: Proteasome

14004. degradation of YLR291C Peptide (YLR291C_subunit_degradation)
   495 H2O + 495 ATP + YLR291C_subunit => 495 H+ + 495 phosphate + 20 L-glutamate + 7 L-methionine + 26 L-alanine + 16 L-glutamine + 495 ADP + 22 L-aspartate + 17 L-glycine + 21 L-arginine + 23 L-asparagine + 30 L-serine + 3 L-cysteine + 9 L-histidine + 31 L-isoleucine + 17 L-proline + 28 L-threonine + 2 L-tryptophan + 8 L-tyrosine + 29 L-leucine + 22 L-lysine + 18 L-phenylalanine + 32 L-valine  (cytoplasm)
   Genes: Proteasome

14005. degradation of YOR260W Peptide (YOR260W_subunit_degradation)
   751 H2O + 751 ATP + YOR260W_subunit => 751 H+ + 751 phosphate + 36 L-glutamate + 9 L-methionine + 27 L-alanine + 36 L-glutamine + 751 ADP + 52 L-aspartate + 22 L-glycine + 21 L-arginine + 38 L-asparagine + 52 L-serine + 11 L-cysteine + 10 L-histidine + 40 L-isoleucine + 29 L-proline + 27 L-threonine + 3 L-tryptophan + 19 L-tyrosine + 52 L-leucine + 38 L-lysine + 29 L-phenylalanine + 27 L-valine  (cytoplasm)
   Genes: Proteasome

14006. degradation of YOR260W Peptide (YOR260W_subunit_degradation)
   751 H2O + 751 ATP + YOR260W_subunit => 751 H+ + 751 phosphate + 36 L-glutamate + 9 L-methionine + 27 L-alanine + 36 L-glutamine + 751 ADP + 52 L-aspartate + 22 L-glycine + 21 L-arginine + 38 L-asparagine + 52 L-serine + 11 L-cysteine + 10 L-histidine + 40 L-isoleucine + 29 L-proline + 27 L-threonine + 3 L-tryptophan + 19 L-tyrosine + 52 L-leucine + 38 L-lysine + 29 L-phenylalanine + 27 L-valine  (cytoplasm)
   Genes: Proteasome

14007. degradation of YGR083C Peptide (YGR083C_subunit_degradation)
   846 H2O + 846 ATP + YGR083C_subunit => 846 H+ + 846 phosphate + 44 L-glutamate + 13 L-methionine + 61 L-alanine + 31 L-glutamine + 846 ADP + 22 L-aspartate + 29 L-glycine + 23 L-arginine + 37 L-asparagine + 71 L-serine + 4 L-cysteine + 7 L-histidine + 44 L-isoleucine + 29 L-proline + 44 L-threonine + 2 L-tryptophan + 11 L-tyrosine + 66 L-leucine + 63 L-lysine + 14 L-phenylalanine + 36 L-valine  (cytoplasm)
   Genes: Proteasome

14008. degradation of YGR083C Peptide (YGR083C_subunit_degradation)
   846 H2O + 846 ATP + YGR083C_subunit => 846 H+ + 846 phosphate + 44 L-glutamate + 13 L-methionine + 61 L-alanine + 31 L-glutamine + 846 ADP + 22 L-aspartate + 29 L-glycine + 23 L-arginine + 37 L-asparagine + 71 L-serine + 4 L-cysteine + 7 L-histidine + 44 L-isoleucine + 29 L-proline + 44 L-threonine + 2 L-tryptophan + 11 L-tyrosine + 66 L-leucine + 63 L-lysine + 14 L-phenylalanine + 36 L-valine  (cytoplasm)
   Genes: Proteasome

14009. degradation of YDR211W Peptide (YDR211W_subunit_degradation)
   925 H2O + 925 ATP + YDR211W_subunit => 925 H+ + 925 phosphate + 53 L-glutamate + 16 L-methionine + 32 L-alanine + 23 L-glutamine + 925 ADP + 69 L-aspartate + 31 L-glycine + 30 L-arginine + 40 L-asparagine + 60 L-serine + 14 L-cysteine + 13 L-histidine + 62 L-isoleucine + 18 L-proline + 43 L-threonine + 10 L-tryptophan + 26 L-tyrosine + 60 L-leucine + 45 L-lysine + 24 L-phenylalanine + 43 L-valine  (cytoplasm)
   Genes: Proteasome

14010. degradation of YDR211W Peptide (YDR211W_subunit_degradation)
   925 H2O + 925 ATP + YDR211W_subunit => 925 H+ + 925 phosphate + 53 L-glutamate + 16 L-methionine + 32 L-alanine + 23 L-glutamine + 925 ADP + 69 L-aspartate + 31 L-glycine + 30 L-arginine + 40 L-asparagine + 60 L-serine + 14 L-cysteine + 13 L-histidine + 62 L-isoleucine + 18 L-proline + 43 L-threonine + 10 L-tryptophan + 26 L-tyrosine + 60 L-leucine + 45 L-lysine + 24 L-phenylalanine + 43 L-valine  (cytoplasm)
   Genes: Proteasome